P2_D12 (Mvgnu/glyclact): Transport of unknown mechanism
Organism: an organism or community that the file does not name
4 reactions.
The model file names no subsystems; reactions are grouped by the subsystem or pathway that their identifiers have in BiGG, VMH, KEGG or MetaCyc, so a group may be only a fragment of its pathway.

Boundary reactions, extracellular space, leaves the system: Acetamide; Hydroxylamine.

Boundary reactions, cytosol, both ways: Biotin.

Boundary reactions, cytosol, leaves the system: Isobutyric acid.